GCF_001421965 (apachecolab/GEM-Generation-Pipeline): Tyrosine, Tryptophan, and Phenylalanine Metabolism
Organism: an organism or community that the file does not name
20 reactions and 21 genes.
The model file names no subsystems; reactions are grouped by the subsystem or pathway that their identifiers have in BiGG, VMH, KEGG or MetaCyc, so a group may be only a fragment of its pathway.

1. 3-deoxy-D-arabino-heptulosonate 7-phosphate synthetase (DDPA), EC 2.5.1.54
   D-Erythrose 4-phosphate + H2O + Phosphoenolpyruvate => 2-Dehydro-3-deoxy-D-arabino-heptonate 7-phosphate + Phosphate  (cytosol)
   Genes: WP_055994349.1

2. 3-dehydroquinate synthase (DHQS), EC 4.2.3.4
   2-Dehydro-3-deoxy-D-arabino-heptonate 7-phosphate => 3-Dehydroquinate + Phosphate  (cytosol)
   Genes: WP_055994711.1

3. 3-dehydroquinate dehydratase, irreversible (DHQTi), EC 4.2.1.10
   3-Dehydroquinate => 3-Dehydroshikimate + H2O  (cytosol)
   Genes: WP_055996563.1 or WP_056004362.1

4. Shikimate dehydrogenase (SHK3Dr), EC 1.1.1.25, 1.1.1.282
   3-Dehydroshikimate + H+ + NADPH <=> NADP+ + Shikimate  (cytosol)
   Genes: WP_055998802.1

5. Shikimate kinase (SHKK), EC 2.7.1.71
   ATP + Shikimate => ADP + H+ + Shikimate 5-phosphate  (cytosol)
   Genes: WP_235531663.1

6. 3-phosphoshikimate 1-carboxyvinyltransferase (PSCVT), EC 2.5.1.19
   Phosphoenolpyruvate + Shikimate 5-phosphate <=> 5-O-(1-Carboxyvinyl)-3-phosphoshikimate + Phosphate  (cytosol)
   Genes: WP_056002888.1

7. Chorismate synthase (CHORS), EC 4.2.3.5
   5-O-(1-Carboxyvinyl)-3-phosphoshikimate => Chorismate + Phosphate  (cytosol)
   Genes: WP_055996328.1

8. Anthranilate synthase (ANS), EC 4.1.3.27
   Chorismate + L-Glutamine => Anthranilate + L-Glutamate + H+ + Pyruvate  (cytosol)
   Genes: WP_055994720.1 or WP_056000033.1 or (WP_055994720.1 and WP_056000033.1)

9. Anthranilate phosphoribosyltransferase (ANPRT), EC 2.4.2.18
   Anthranilate + 5-Phospho-alpha-D-ribose 1-diphosphate => Diphosphate + N-(5-Phospho-D-ribosyl)anthranilate  (cytosol)
   Genes: WP_055994723.1

10. Phosphoribosylanthranilate isomerase (irreversible) (PRAIi), EC 5.3.1.24
   N-(5-Phospho-D-ribosyl)anthranilate => 1-(2-Carboxyphenylamino)-1-deoxy-D-ribulose 5-phosphate  (cytosol)
   Genes: WP_055999790.1

11. Indole-3-glycerol-phosphate synthase (IGPS), EC 4.1.1.48
   1-(2-Carboxyphenylamino)-1-deoxy-D-ribulose 5-phosphate + H+ => C'-(3-Indolyl)-glycerol 3-phosphate + CO2 + H2O  (cytosol)
   Genes: WP_055994726.1

12. Tryptophan synthase (indoleglycerol phosphate) (TRPS1), EC 4.2.1.20
   C'-(3-Indolyl)-glycerol 3-phosphate + L-Serine => Glyceraldehyde 3-phosphate + H2O + L-Tryptophan  (cytosol)
   Genes: WP_055999793.1

13. Tryptophan synthase (indoleglycerol phosphate) (TRPS3), EC 4.1.2.8, 4.2.1.20
   C'-(3-Indolyl)-glycerol 3-phosphate => Glyceraldehyde 3-phosphate + Indole  (cytosol)
   Genes: WP_055999793.1 and WP_056000185.1

14. Tryptophan synthase (indole) (TRPS2), EC 4.2.1.122, 4.2.1.20
   Indole + L-Serine => H2O + L-Tryptophan  (cytosol)
   Genes: WP_055999793.1 or (WP_055999793.1 and WP_056000185.1)

15. Phenylalanine transaminase (PHETA1), EC 2.6.1.1, 2.6.1.5, 2.6.1.57, 2.6.1.9
   2-Oxoglutarate + L-Phenylalanine <=> L-Glutamate + Phenylpyruvate  (cytosol)
   Genes: WP_055998924.1 or WP_055999222.1 or WP_056000946.1 or WP_056003131.1

16. Tyrosine transaminase (TYRTA), EC 2.6.1.1, 2.6.1.5, 2.6.1.57, 2.6.1.9
   2-Oxoglutarate + L-Tyrosine <=> 3-(4-Hydroxyphenyl)pyruvate + L-Glutamate  (cytosol)
   Genes: WP_055998924.1 or WP_055999222.1 or WP_056000946.1 or WP_056003131.1

17. Tyrosine transaminase  irreversible (TYRTAi), EC 2.6.1.1, 2.6.1.5, 2.6.1.57, 2.6.1.9
   3-(4-Hydroxyphenyl)pyruvate + L-Glutamate => 2-Oxoglutarate + L-Tyrosine  (cytosol)
   Genes: WP_055998924.1

18. Chorismate mutase (CHORM), EC 5.4.99.5
   Chorismate => Prephenate  (cytosol)
   Genes: WP_055998601.1 or WP_055998902.1

19. Prephenate dehydrogenase (PPND), EC 1.3.1.12
   NAD+ + Prephenate => 3-(4-Hydroxyphenyl)pyruvate + CO2 + NADH  (cytosol)
   Genes: WP_055998902.1 or WP_056002888.1

20. Prephenate dehydratase (PPNDH), EC 4.2.1.51, 4.2.1.91
   H+ + Prephenate => CO2 + H2O + Phenylpyruvate  (cytosol)
   Genes: WP_055998601.1